Chondroitin sulfate degradation in Homo sapiens
Subsystem of testcomputeFluxSplitsData (opencobra/cobratoolbox), a genome-scale metabolic model of Homo sapiens. It holds 12 reactions and 6 genes.

reaction | equation | compartment | EC | gene rule | PMID
CSAPASEly: Chondroitin Sulfate A Proteoglycan Protease, Lysosomal (Endosome) | H2O + Chondroitin Sulfate A (GalNac4S-Glca) Proteoglycan -> Protein-Linked Serine Residue (Glycosaminoglycan Attachment Site) + Chondroitin Sulfate A (GalNac4S-Glca), Free Chain | lysosome | - | - | 8993162
S4TASE1ly: N-Acetylgalactosamine-4-Sulfatase, Lysosomal | H2O + Chondroitin Sulfate A (GalNac4S-Glca), Free Chain <-> H+ + Sulfate + Chondroitin Sulfate A (GalNac4S-Glca), Degradation Product 1 | lysosome | 3.1.6.12 | ARSB or ARSB | 1968043, 2303452
NACHEX1ly: Beta-N-Acetylhexosaminidase, Lysosomal | H2O + Chondroitin Sulfate A (GalNac4S-Glca), Degradation Product 1 -> N-Acetyl-D-Galactosamine + Chondroitin Sulfate A (GalNac4S-Glca), Degradation Product 2 | lysosome | 3.2.1.52 | (HEXA and HEXB) or HEXA or HEXB | 10336991, 11707436, 12706724, 8993162
GLCAASE4ly: Beta-Glucuronidase, Lysosomal | H2O + Chondroitin Sulfate A (GalNac4S-Glca), Degradation Product 2 -> D-Glucuronate + Chondroitin Sulfate A (GalNac4S-Glca), Degradation Product 3 | lysosome | 3.2.1.31 | GUSB | 3468507, 3924735, 3987656
S4TASE2ly: N-Acetylgalactosamine-4-Sulfatase, Lysosomal | H2O + Chondroitin Sulfate A (GalNac4S-Glca), Degradation Product 3 <-> H+ + Sulfate + Chondroitin Sulfate A (GalNac4S-Glca), Degradation Product 4 | lysosome | 3.1.6.12 | ARSB or ARSB | 1968043, 2303452
NACHEX2ly: Beta-N-Acetylhexosaminidase, Lysosomal | H2O + Chondroitin Sulfate A (GalNac4S-Glca), Degradation Product 4 -> N-Acetyl-D-Galactosamine + Chondroitin Sulfate A (GalNac4S-Glca), Degradation Product 5 | lysosome | 3.2.1.52 | (HEXA and HEXB) or HEXA or HEXB | 10336991, 11707436, 12706724, 8993162
LINKDEG2ly: Degradation of Proteoglycan Linkage Region, Lysosomal | 4 H2O + Chondroitin Sulfate A (GalNac4S-Glca), Degradation Product 5 -> H+ + Sulfate + 2 D-Galactose + D-Glucuronate + Aldehydo-D-Xylose | lysosome | - | - | 8993162
S4TASE3ly: N-Acetylgalactosamine-4-Sulfatase, Lysosomal | H2O + Chondroitin Sulfate B / Dermatan Sulfate (Idoa2S-GalNac4S), Free Chain <-> H+ + Sulfate + Chondroitin Sulfate B / Dermatan Sulfate (Idoa2S-GalNac4S), Degradation Product 1 | lysosome | 3.1.6.12 | ARSB or ARSB | 1968043, 2303452
NACHEX3ly: Beta-N-Acetylhexosaminidase, Lysosomal | H2O + Chondroitin Sulfate B / Dermatan Sulfate (Idoa2S-GalNac4S), Degradation Product 1 -> N-Acetyl-D-Galactosamine + Chondroitin Sulfate B / Dermatan Sulfate (Idoa2S-GalNac4S), Degradation Product 2 | lysosome | 3.2.1.52 | HEXA or (HEXA and HEXB) | 10336991, 11707436, 12706724, 8993162
S2TASE3ly: Iduronate-2-Sulfatase, Lysosomal | H2O + Chondroitin Sulfate B / Dermatan Sulfate (Idoa2S-GalNac4S), Degradation Product 2 -> H+ + Sulfate + Chondroitin Sulfate B / Dermatan Sulfate (Idoa2S-GalNac4S), Degradation Product 3 | lysosome | 3.1.6.13 | IDS or IDS | 2122463, 8244397, 8530090, 8993162
IDOAASE4ly: Alpha-L-Iduronidase, Lysosomal | H2O + Chondroitin Sulfate B / Dermatan Sulfate (Idoa2S-GalNac4S), Degradation Product 3 -> Chondroitin Sulfate A (GalNac4S-Glca), Degradation Product 3 + L-Iduronate | lysosome | 3.2.1.76 | IDUA | 1946389, 2470345
CSBPASEly: Chondroitin Sulfate B Proteoglycan Protease, Lysosomal (Endosome) | H2O + Chondroitin Sulfate B / Dermatan Sulfate (Idoa2S-GalNac4S) Proteoglycan -> Protein-Linked Serine Residue (Glycosaminoglycan Attachment Site) + Chondroitin Sulfate B / Dermatan Sulfate (Idoa2S-GalNac4S), Free Chain | lysosome | - | - | 8993162